Tyrosine, Tryptophan, and Phenylalanine Metabolism in an organism or community that the file does not name
Subsystem of CP022562 (sDiegoMart/coralme), a genome-scale metabolic model of an organism or community that the file does not name. It holds 19 reactions and 20 genes.
The model file names no subsystems; reactions are grouped by the subsystem or pathway that their identifiers have in BiGG, VMH, KEGG or MetaCyc, so a group may be only a fragment of its pathway.

1. 3-deoxy-D-arabino-heptulosonate 7-phosphate synthetase (DDPA), EC 2.5.1.54
   H2O + Phosphoenolpyruvate + D-Erythrose 4-phosphate => Phosphate + 2-Dehydro-3-deoxy-D-arabino-heptonate 7-phosphate  (cytosol)
   Genes: G_PA14_25980 or G_PA14_41920 or G_PA14_27330

2. 3-dehydroquinate synthase (DHQS), EC 4.2.3.4
   2-Dehydro-3-deoxy-D-arabino-heptonate 7-phosphate => Phosphate + 3-Dehydroquinate  (cytosol)
   Genes: G_PA14_66600

3. 3-dehydroquinate dehydratase, irreversible (DHQTi), EC 4.2.1.10
   3-Dehydroquinate => H2O + 3-Dehydroshikimate  (cytosol)
   Genes: G_PA14_03030 or G_PA14_64090

4. Shikimate dehydrogenase (SHK3Dr), EC 1.1.1.25, 1.1.1.282
   H+ + NADPH + 3-Dehydroshikimate <=> NADP+ + Shikimate  (cytosol)
   Genes: G_PA14_00290 or G_PA14_03020

5. Shikimate kinase (SHKK), EC 2.7.1.71
   ATP + Shikimate => ADP + H+ + Shikimate 5-phosphate  (cytosol)
   Genes: G_PA14_66610

6. 3-phosphoshikimate 1-carboxyvinyltransferase (PSCVT), EC 2.5.1.19
   Phosphoenolpyruvate + Shikimate 5-phosphate <=> Phosphate + 5-O-(1-Carboxyvinyl)-3-phosphoshikimate  (cytosol)
   Genes: G_PA14_23310

7. Chorismate synthase (CHORS), EC 4.2.3.5
   5-O-(1-Carboxyvinyl)-3-phosphoshikimate => Phosphate + Chorismate  (cytosol)
   Genes: G_PA14_42760

8. Anthranilate synthase (ANS), EC 4.1.3.27
   L-Glutamine + Chorismate => L-Glutamate + H+ + Pyruvate + Anthranilate  (cytosol)
   Genes: G_PA14_07940 and G_PA14_08340

9. Anthranilate phosphoribosyltransferase (ANPRT), EC 2.4.2.18
   5-Phospho-alpha-D-ribose 1-diphosphate + Anthranilate => Diphosphate + N-(5-Phospho-D-ribosyl)anthranilate  (cytosol)
   Genes: G_PA14_08350

10. Phosphoribosylanthranilate isomerase (irreversible) (PRAIi), EC 5.3.1.24
   N-(5-Phospho-D-ribosyl)anthranilate => 1-(2-Carboxyphenylamino)-1-deoxy-D-ribulose 5-phosphate  (cytosol)
   Genes: G_PA14_23850

11. Indole-3-glycerol-phosphate synthase (IGPS), EC 4.1.1.48
   H+ + 1-(2-Carboxyphenylamino)-1-deoxy-D-ribulose 5-phosphate => H2O + CO2 + C'-(3-Indolyl)-glycerol 3-phosphate  (cytosol)
   Genes: G_PA14_08360

12. Tryptophan synthase (indoleglycerol phosphate) (TRPS1), EC 4.2.1.20
   L-Serine + C'-(3-Indolyl)-glycerol 3-phosphate => H2O + Glyceraldehyde 3-phosphate + L-Tryptophan  (cytosol)
   Genes: G_PA14_00440 and G_PA14_00450

13. Tryptophan synthase (indoleglycerol phosphate) (TRPS3), EC 4.1.2.8, 4.2.1.20
   C'-(3-Indolyl)-glycerol 3-phosphate => Glyceraldehyde 3-phosphate + Indole  (cytosol)
   Genes: G_PA14_00440 and G_PA14_00450

14. Tryptophan synthase (indole) (TRPS2), EC 4.2.1.122, 4.2.1.20
   L-Serine + Indole => H2O + L-Tryptophan  (cytosol)
   Genes: G_PA14_00440 and G_PA14_00450

15. Phenylalanine transaminase (PHETA1), EC 2.6.1.1, 2.6.1.5, 2.6.1.57, 2.6.1.9
   2-Oxoglutarate + L-Phenylalanine <=> L-Glutamate + Phenylpyruvate  (cytosol)
   Genes: G_PA14_23500

16. Tyrosine transaminase (TYRTA), EC 2.6.1.1, 2.6.1.5, 2.6.1.57, 2.6.1.9
   2-Oxoglutarate + L-Tyrosine <=> L-Glutamate + 3-(4-Hydroxyphenyl)pyruvate  (cytosol)
   Genes: G_PA14_23500

17. Chorismate mutase (CHORM), EC 5.4.99.5, 4.2.1.51
   Chorismate => Prephenate  (cytosol)
   Genes: G_PA14_23280

18. Prephenate dehydrogenase (PPND), EC 1.3.1.12, 2.5.1.19
   NAD+ + Prephenate => NADH + CO2 + 3-(4-Hydroxyphenyl)pyruvate  (cytosol)
   Genes: G_PA14_23310

19. Prephenate dehydratase (PPNDH), EC 4.2.1.51, 4.2.1.91, 5.4.99.5
   H+ + Prephenate => H2O + CO2 + Phenylpyruvate  (cytosol)
   Genes: G_PA14_23280

Genes: G_PA14_08350, G_PA14_07940, G_PA14_08340, G_PA14_23280, G_PA14_42760, G_PA14_25980, G_PA14_41920, G_PA14_27330, G_PA14_66600, G_PA14_03030, G_PA14_64090, G_PA14_08360, G_PA14_23500, G_PA14_23310, G_PA14_23850, G_PA14_00290, G_PA14_03020, G_PA14_66610, G_PA14_00440, G_PA14_00450